One subsystem of KBase model GCF_001421015.1, a genome-scale metabolic model of Paenibacillus bovis: 23 reactions and 25 genes.
The model file names no subsystems; reactions are grouped by the subsystem or pathway that their identifiers have in BiGG, VMH, KEGG or MetaCyc, so a group may be only a fragment of its pathway.

- FAD + L-Proline <-> FADH2 + 1-Pyrroline-5-carboxylate in the cytosol. Proline dehydrogenase (EC 1.5.99.8), encoded by AR543_RS04050 and AR543_RS07870.
- NADP + L-Proline <-> NADPH + 2 H+ + 1-Pyrroline-5-carboxylate in the cytosol. L-Proline:NADP+ 5-oxidoreductase (EC 1.5.1.2), encoded by AR543_RS16235.
- NAD + L-Proline <-> NADH + 2 H+ + 1-Pyrroline-5-carboxylate in the cytosol. L-Proline:NAD+ 5-oxidoreductase (EC 1.5.1.2), encoded by AR543_RS16235.
- 2-Oxoglutarate + N-Acetylornithine <-> L-Glutamate + 2-Acetamido-5-oxopentanoate in the cytosol. N2-Acetyl-L-ornithine:2-oxoglutarate aminotransferase (EC 2.6.1.11), encoded by AR543_RS22395.
- ATP + L-Glutamate <-> ADP + L-Glutamyl 5-phosphate in the cytosol. ATP:L-glutamate 5-phosphotransferase (EC 2.7.2.11), encoded by AR543_RS16225.
- NADPH + H+ + L-Glutamyl 5-phosphate -> NADP + Phosphate + L-Glutamate5-semialdehyde in the cytosol. L-glutamate-5-semialdehyde:NADP+ 5-oxidoreductase (phosphorylating) (EC 1.2.1.41), encoded by AR543_RS16230.
- L-Glutamate5-semialdehyde -> H2O + H+ + 1-Pyrroline-5-carboxylate in the cytosol. L-glutamate 5-semialdehyde dehydratase (spontaneous), no gene assigned.
- H2O + NAD + L-Glutamate5-semialdehyde -> NADH + L-Glutamate + 2 H+ in the cytosol. L-Glutamate 5-semialdehyde:NAD+ oxidoreductase (EC 1.2.1.88, 1.5.1.12), encoded by AR543_RS07860.
- Acetyl-CoA + L-Glutamate -> CoA + H+ + N-Acetyl-L-glutamate in the cytosol. Acetyl-CoA:L-glutamate N-acetyltransferase (EC 2.3.1.1), encoded by AR543_RS22405 and AR543_RS18215.
- L-Glutamate + N-Acetylornithine <-> Ornithine + N-Acetyl-L-glutamate in the cytosol. N2-Acetyl-L-ornithine:L-glutamate N-acetyltransferase (EC 2.3.1.35), encoded by AR543_RS22405.
- H2O + N-Acetylornithine <-> Acetate + Ornithine in the cytosol. N2-Acetyl-L-ornithine amidohydrolase (EC 3.5.1.14, 3.5.1.16), encoded by AR543_RS18990.
- Ornithine + Carbamoylphosphate -> Phosphate + H+ + Citrulline in the cytosol. Carbamoyl-phosphate:L-ornithine carbamoyltransferase (EC 2.1.3.3), encoded by AR543_RS22390.
- Ornithine + H+ -> CO2 + Putrescine in the cytosol. L-ornithine carboxy-lyase (putrescine-forming) (EC 4.1.1.17), no gene assigned.
- ATP + N-Acetyl-L-glutamate <-> ADP + n-acetylglutamyl-phosphate in the cytosol. ATP:N-acetyl-L-glutamate 5-phosphotransferase (EC 2.7.2.8), encoded by AR543_RS22400.
- NADPH + H+ + n-acetylglutamyl-phosphate -> NADP + Phosphate + 2-Acetamido-5-oxopentanoate in the cytosol. N-acetyl-L-glutamate-5-semialdehyde:NADP+ 5-oxidoreductase (phosphrylating) (EC 1.2.1.38), encoded by AR543_RS22410.
- H2O + 4-Guanidinobutanamide -> NH3 + 4-Guanidinobutanoate in the cytosol. 4-Guanidinobutanamide amidohydrolase (EC 3.5.1.4), encoded by AR543_RS04965 and AR543_RS16215.
- L-Arginine + H+ -> CO2 + Agmatine in the cytosol. L-arginine carboxy-lyase (agmatine-forming) (EC 4.1.1.19), encoded by AR543_RS17625.
- H2O + Agmatine -> NH3 + N-Carbamoylputrescine in the cytosol. Agmatine iminohydrolase (EC 3.5.3.12), encoded by AR543_RS04250.
- FAD + trans-4-Hydroxy-L-proline <-> FADH2 + 3-Hydroxy-L-1-pyrroline-5-carboxylate in the cytosol. trans-4-Hydroxy-L-proline:(acceptor) oxidoreductase (EC 1.5.-.-), encoded by AR543_RS04050 and AR543_RS07870.
- H2O + NADP + 4-Aminobutanal -> NADPH + 2 H+ + GABA in the cytosol. 4-Aminobutyraldehyde:NAD+ oxidoreductase (EC 1.2.1.3), encoded by AR543_RS12300 and AR543_RS13460 and AR543_RS14080 and AR543_RS02645 and AR543_RS04685.
- H2O + NAD + 4-Aminobutanal -> NADH + 2 H+ + GABA in the cytosol. 4-aminobutanal:NAD+ 1-oxidoreductase (EC 1.2.1.-, 1.2.1.19, 1.2.1.3), encoded by AR543_RS12300 and AR543_RS13460 and AR543_RS14080 and AR543_RS02645 and AR543_RS04685.
- H2O + 3 H+ + Allophanate -> 2 CO2 + 2 NH3 in the cytosol. Urea-1-carboxylate amidohydrolase (EC 3.5.1.54), encoded by AR543_RS12595 and AR543_RS12590.
- NADPH + O2 + L-Arginine + H+ -> H2O + NADP + N-(omega)-Hydroxyarginine in the cytosol. L-Arginine,NADPH:oxygen oxidoreductase (N-(omega)-hydroxyarginine-forming) (EC 1.14.13.39), encoded by AR543_RS00515.

Genes: AR543_RS16225, AR543_RS22405, AR543_RS18215, AR543_RS04050, AR543_RS07870, AR543_RS22395, AR543_RS04965, AR543_RS16215, AR543_RS17625, AR543_RS22400, AR543_RS16235, AR543_RS18990, AR543_RS12300, AR543_RS13460, AR543_RS14080, AR543_RS02645, AR543_RS04685, AR543_RS16230, AR543_RS22410, AR543_RS07860, AR543_RS12595, AR543_RS12590, AR543_RS04250, AR543_RS22390, AR543_RS00515

Subsystem: Arginine and proline metabolism